modelSCE_Amylase (edkerk/pcSecYeastSpecies): Reactions with no subsystem (part 68 of 132)
Organism: Saccharomyces cerevisiae S288C
21266 reactions and 874 genes.

12773. MLCL (1-16:0, 2-18:1, 4-18:1):PC (1-16:1, 2-18:1) acyltransferase, mitochondrial membrane (r_2793_fwd)
   monolysocardiolipin (1-16:0, 2-18:1, 4-18:1) + phosphatidylcholine (1-16:1, 2-18:1) -> 1-acylglycerophosphocholine (16:1) + cardiolipin (1-16:0, 2-18:1, 3-18:1, 4-18:1)  (mitochondrial membrane)
   Genes: TAZ1

12774. MLCL (1-18:0, 2-16:1, 4-18:1):PC (1-16:1, 2-18:1) acyltransferase, mitochondrial membrane (r_2761_rvs)
   1-acylglycerophosphocholine (16:1) + cardiolipin (1-18:0, 2-16:1, 3-18:1, 4-18:1) -> monolysocardiolipin (1-18:0, 2-16:1, 4-18:1) + phosphatidylcholine (1-16:1, 2-18:1)  (mitochondrial membrane)
   Genes: TAZ1

12775. MLCL (1-16:1, 2-18:1, 4-18:1):PC (1-16:1, 2-18:1) acyltransferase, mitochondrial membrane (r_2809_fwd)
   monolysocardiolipin (1-16:1, 2-18:1, 4-18:1) + phosphatidylcholine (1-16:1, 2-18:1) -> 1-acylglycerophosphocholine (16:1) + cardiolipin (1-16:1, 2-18:1, 3-18:1, 4-18:1)  (mitochondrial membrane)
   Genes: TAZ1

12776. MLCL (1-18:1, 2-16:1, 4-18:1):PC (1-16:1, 2-18:1) acyltransferase, mitochondrial membrane (r_2777_rvs)
   1-acylglycerophosphocholine (16:1) + cardiolipin (1-18:1, 2-16:1, 3-18:1, 4-18:1) -> monolysocardiolipin (1-18:1, 2-16:1, 4-18:1) + phosphatidylcholine (1-16:1, 2-18:1)  (mitochondrial membrane)
   Genes: TAZ1

12777. MLCL (1-16:0, 2-18:1, 4-18:1):PC (1-16:1, 2-18:1) acyltransferase, mitochondrial membrane (r_2793_rvs)
   1-acylglycerophosphocholine (16:1) + cardiolipin (1-16:0, 2-18:1, 3-18:1, 4-18:1) -> monolysocardiolipin (1-16:0, 2-18:1, 4-18:1) + phosphatidylcholine (1-16:1, 2-18:1)  (mitochondrial membrane)
   Genes: TAZ1

12778. MLCL (1-16:0, 2-18:1, 4-18:1):PC (1-18:1, 2-18:1) acyltransferase, mitochondrial membrane (r_2795_fwd)
   monolysocardiolipin (1-16:0, 2-18:1, 4-18:1) + phosphatidylcholine (1-18:1, 2-18:1) -> 1-acylglycerophosphocholine (18:1) + cardiolipin (1-16:0, 2-18:1, 3-18:1, 4-18:1)  (mitochondrial membrane)
   Genes: TAZ1

12779. MLCL (1-16:1, 2-18:1, 4-18:1):PC (1-18:1, 2-18:1) acyltransferase, mitochondrial membrane (r_2811_rvs)
   1-acylglycerophosphocholine (18:1) + cardiolipin (1-16:1, 2-18:1, 3-18:1, 4-18:1) -> monolysocardiolipin (1-16:1, 2-18:1, 4-18:1) + phosphatidylcholine (1-18:1, 2-18:1)  (mitochondrial membrane)
   Genes: TAZ1

12780. MLCL (1-16:1, 2-18:1, 4-18:1):PC (1-18:1, 2-18:1) acyltransferase, mitochondrial membrane (r_2811_fwd)
   monolysocardiolipin (1-16:1, 2-18:1, 4-18:1) + phosphatidylcholine (1-18:1, 2-18:1) -> 1-acylglycerophosphocholine (18:1) + cardiolipin (1-16:1, 2-18:1, 3-18:1, 4-18:1)  (mitochondrial membrane)
   Genes: TAZ1

12781. lysoPC acyltransferase (1-18:1, 2-16:1), mitochondrial membrane (r_2818)
   1-acylglycerophosphocholine (18:1) + palmitoleoyl-CoA(4-) -> phosphatidylcholine (1-18:1, 2-16:1) + coenzyme A  (mitochondrial membrane)

12782. lysoPC acyltransferase (1-18:1, 2-18:1), mitochondrial membrane (r_2819)
   1-acylglycerophosphocholine (18:1) + oleoyl-CoA -> phosphatidylcholine (1-18:1, 2-18:1) + coenzyme A  (mitochondrial membrane)

12783. MLCL (1-16:1, 2-18:1, 4-18:1):PC (1-16:0, 2-18:1) acyltransferase, mitochondrial membrane (r_2808_rvs)
   1-acylglycerophosphocholine (16:0) + cardiolipin (1-16:1, 2-18:1, 3-18:1, 4-18:1) -> monolysocardiolipin (1-16:1, 2-18:1, 4-18:1) + phosphatidylcholine (1-16:0, 2-18:1)  (mitochondrial membrane)
   Genes: TAZ1

12784. MLCL (1-16:1, 2-18:1, 4-18:1):PC (1-16:1, 2-18:1) acyltransferase, mitochondrial membrane (r_2809_rvs)
   1-acylglycerophosphocholine (16:1) + cardiolipin (1-16:1, 2-18:1, 3-18:1, 4-18:1) -> monolysocardiolipin (1-16:1, 2-18:1, 4-18:1) + phosphatidylcholine (1-16:1, 2-18:1)  (mitochondrial membrane)
   Genes: TAZ1

12785. MLCL (1-16:1, 2-18:1, 4-18:1):PC (1-18:0, 2-18:1) acyltransferase, mitochondrial membrane (r_2810_rvs)
   1-acylglycerophosphocholine (18:0) + cardiolipin (1-16:1, 2-18:1, 3-18:1, 4-18:1) -> monolysocardiolipin (1-16:1, 2-18:1, 4-18:1) + phosphatidylcholine (1-18:0, 2-18:1)  (mitochondrial membrane)
   Genes: TAZ1

12786. MLCL (1-16:0, 2-18:1, 4-18:1):PC (1-18:0, 2-18:1) acyltransferase, mitochondrial membrane (r_2794_rvs)
   1-acylglycerophosphocholine (18:0) + cardiolipin (1-16:0, 2-18:1, 3-18:1, 4-18:1) -> monolysocardiolipin (1-16:0, 2-18:1, 4-18:1) + phosphatidylcholine (1-18:0, 2-18:1)  (mitochondrial membrane)
   Genes: TAZ1

12787. lysoPC acyltransferase (1-16:1, 2-16:1), mitochondrial membrane (r_2814)
   1-acylglycerophosphocholine (16:1) + palmitoleoyl-CoA(4-) -> phosphatidylcholine (1-16:1, 2-16:1) + coenzyme A  (mitochondrial membrane)

12788. lysoPC acyltransferase (1-16:1, 2-18:1), mitochondrial membrane (r_2815)
   1-acylglycerophosphocholine (16:1) + oleoyl-CoA -> phosphatidylcholine (1-16:1, 2-18:1) + coenzyme A  (mitochondrial membrane)

12789. lysoPC acyltransferase (1-16:0, 2-16:1), mitochondrial membrane (r_2812)
   1-acylglycerophosphocholine (16:0) + palmitoleoyl-CoA(4-) -> phosphatidylcholine (1-16:0, 2-16:1) + coenzyme A  (mitochondrial membrane)

12790. lysoPC acyltransferase (1-16:0, 2-18:1), mitochondrial membrane (r_2813)
   1-acylglycerophosphocholine (16:0) + oleoyl-CoA -> phosphatidylcholine (1-16:0, 2-18:1) + coenzyme A  (mitochondrial membrane)

12791. lysoPC acyltransferase (1-18:0, 2-16:1), mitochondrial membrane (r_2816)
   1-acylglycerophosphocholine (18:0) + palmitoleoyl-CoA(4-) -> phosphatidylcholine (1-18:0, 2-16:1) + coenzyme A  (mitochondrial membrane)

12792. lysoPC acyltransferase (1-18:0, 2-18:1), mitochondrial membrane (r_2817)
   1-acylglycerophosphocholine (18:0) + oleoyl-CoA -> phosphatidylcholine (1-18:0, 2-18:1) + coenzyme A  (mitochondrial membrane)

12793. CL synthase (1-16:1, 2-16:1, 3-16:1, 4-18:1), mitochondrial membrane (r_2559)
   CDP-diacylglycerol (1-16:1, 2-16:1) + phosphatidylglycerol (1-16:1, 2-18:1) -> H+ + CMP + cardiolipin (1-16:1, 2-16:1, 3-16:1, 4-18:1)  (mitochondrial membrane)
   Genes: CRD1

12794. CL synthase (1-18:0, 2-16:1, 3-16:1, 4-18:1), mitochondrial membrane (r_2565)
   CDP-diacylglycerol (1-18:0, 2-16:1) + phosphatidylglycerol (1-16:1, 2-18:1) -> H+ + CMP + cardiolipin (1-18:0, 2-16:1, 3-16:1, 4-18:1)  (mitochondrial membrane)
   Genes: CRD1

12795. CL synthase (1-18:1, 2-16:1, 3-16:1, 4-18:1), mitochondrial membrane (r_2571)
   CDP-diacylglycerol (1-18:1, 2-16:1) + phosphatidylglycerol (1-16:1, 2-18:1) -> H+ + CMP + cardiolipin (1-18:1, 2-16:1, 3-16:1, 4-18:1)  (mitochondrial membrane)
   Genes: CRD1

12796. CL synthase (1-16:0, 2-18:1, 3-16:1, 4-18:1), mitochondrial membrane (r_2577)
   CDP-diacylglycerol (1-16:0, 2-18:1) + phosphatidylglycerol (1-16:1, 2-18:1) -> H+ + CMP + cardiolipin (1-16:0, 2-18:1, 3-16:1, 4-18:1)  (mitochondrial membrane)
   Genes: CRD1

12797. CL synthase (1-16:1, 2-18:1, 3-16:1, 4-18:1), mitochondrial membrane (r_2583)
   CDP-diacylglycerol (1-16:1, 2-18:1) + phosphatidylglycerol (1-16:1, 2-18:1) -> H+ + CMP + cardiolipin (1-16:1, 2-18:1, 3-16:1, 4-18:1)  (mitochondrial membrane)
   Genes: CRD1

12798. PG phospholipase C (1-16:1, 2-18:1), mitochondrial membrane (r_3103)
   H2O + phosphatidylglycerol (1-16:1, 2-18:1) -> H+ + glycerol 3-phosphate + diglyceride (1-16:1, 2-18:1)  (mitochondrial membrane)
   Genes: PGC1

12799. phosphatidylglycerolphosphate synthase (1-16:0, 2-16:1), mitochondrial membrane (r_2536)
   CDP-diacylglycerol (1-16:0, 2-16:1) + glycerol 3-phosphate -> H+ + CMP + 3-(3-sn-phosphatidyl)-sn-glycerol 1-phosphate (1-16:0, 2-16:1)  (mitochondrial membrane)
   Genes: PGS1

12800. PGP phosphatase (1-16:0, 2-16:1), mitochondrial membrane (r_2542)
   3-(3-sn-phosphatidyl)-sn-glycerol 1-phosphate (1-16:0, 2-16:1) + H2O -> phosphatidylglycerol (1-16:0, 2-16:1) + phosphate  (mitochondrial membrane)
   Genes: GEP4

12801. CL synthase (1-16:0, 2-16:1, 3-16:0, 4-16:1), mitochondrial membrane (r_2548)
   CDP-diacylglycerol (1-16:0, 2-16:1) + phosphatidylglycerol (1-16:0, 2-16:1) -> H+ + CMP + cardiolipin (1-16:0, 2-16:1, 3-16:0, 4-16:1)  (mitochondrial membrane)
   Genes: CRD1

12802. CL (1-16:0, 2-16:1, 3-16:0, 4-16:1) phospholipase (1-position), mitochondrial membrane (r_2584)
   H2O + cardiolipin (1-16:0, 2-16:1, 3-16:0, 4-16:1) -> H+ + monolysocardiolipin (2-16:1, 3-16:0, 4-16:1) + palmitate  (mitochondrial membrane)
   Genes: CLD1

12803. CL (1-16:0, 2-16:1, 3-16:0, 4-16:1) phospholipase (3-position), mitochondrial membrane (r_2602)
   H2O + cardiolipin (1-16:0, 2-16:1, 3-16:0, 4-16:1) -> H+ + palmitate + monolysocardiolipin (1-16:0, 2-16:1, 4-16:1)  (mitochondrial membrane)
   Genes: CLD1

12804. CL synthase (1-16:1, 2-16:1, 3-16:0, 4-16:1), mitochondrial membrane (r_2554)
   CDP-diacylglycerol (1-16:1, 2-16:1) + phosphatidylglycerol (1-16:0, 2-16:1) -> H+ + CMP + cardiolipin (1-16:1, 2-16:1, 3-16:0, 4-16:1)  (mitochondrial membrane)
   Genes: CRD1

12805. CL synthase (1-18:0, 2-16:1, 3-16:0, 4-16:1), mitochondrial membrane (r_2560)
   CDP-diacylglycerol (1-18:0, 2-16:1) + phosphatidylglycerol (1-16:0, 2-16:1) -> H+ + CMP + cardiolipin (1-18:0, 2-16:1, 3-16:0, 4-16:1)  (mitochondrial membrane)
   Genes: CRD1

12806. CL (1-18:0, 2-16:1, 3-16:0, 4-16:1) phospholipase (1-position), mitochondrial membrane (r_2590)
   H2O + cardiolipin (1-18:0, 2-16:1, 3-16:0, 4-16:1) -> H+ + monolysocardiolipin (2-16:1, 3-16:0, 4-16:1) + stearate  (mitochondrial membrane)
   Genes: CLD1

12807. CL (1-18:0, 2-16:1, 3-16:0, 4-16:1) phospholipase (3-position), mitochondrial membrane (r_2608)
   H2O + cardiolipin (1-18:0, 2-16:1, 3-16:0, 4-16:1) -> H+ + palmitate + monolysocardiolipin (1-18:0, 2-16:1, 4-16:1)  (mitochondrial membrane)
   Genes: CLD1

12808. CL synthase (1-18:1, 2-16:1, 3-16:0, 4-16:1), mitochondrial membrane (r_2566)
   CDP-diacylglycerol (1-18:1, 2-16:1) + phosphatidylglycerol (1-16:0, 2-16:1) -> H+ + CMP + cardiolipin (1-18:1, 2-16:1, 3-16:0, 4-16:1)  (mitochondrial membrane)
   Genes: CRD1

12809. CL synthase (1-16:0, 2-18:1, 3-16:0, 4-16:1), mitochondrial membrane (r_2572)
   CDP-diacylglycerol (1-16:0, 2-18:1) + phosphatidylglycerol (1-16:0, 2-16:1) -> H+ + CMP + cardiolipin (1-16:0, 2-18:1, 3-16:0, 4-16:1)  (mitochondrial membrane)
   Genes: CRD1

12810. CL (1-16:0, 2-18:1, 3-16:0, 4-16:1) phospholipase (1-position), mitochondrial membrane (r_2596)
   H2O + cardiolipin (1-16:0, 2-18:1, 3-16:0, 4-16:1) -> H+ + palmitate + monolysocardiolipin (2-18:1, 3-16:0, 4-16:1)  (mitochondrial membrane)
   Genes: CLD1

12811. CL (1-16:0, 2-18:1, 3-16:0, 4-16:1) phospholipase (3-position), mitochondrial membrane (r_2614)
   H2O + cardiolipin (1-16:0, 2-18:1, 3-16:0, 4-16:1) -> H+ + palmitate + monolysocardiolipin (1-16:0, 2-18:1, 4-16:1)  (mitochondrial membrane)
   Genes: CLD1

12812. CL synthase (1-16:1, 2-18:1, 3-16:0, 4-16:1), mitochondrial membrane (r_2578)
   CDP-diacylglycerol (1-16:1, 2-18:1) + phosphatidylglycerol (1-16:0, 2-16:1) -> H+ + CMP + cardiolipin (1-16:1, 2-18:1, 3-16:0, 4-16:1)  (mitochondrial membrane)
   Genes: CRD1

12813. PG phospholipase C (1-16:0, 2-16:1), mitochondrial membrane (r_3098)
   H2O + phosphatidylglycerol (1-16:0, 2-16:1) -> H+ + glycerol 3-phosphate + diglyceride (1-16:0, 2-16:1)  (mitochondrial membrane)
   Genes: PGC1

12814. phosphatidylglycerolphosphate synthase (1-16:1, 2-16:1), mitochondrial membrane (r_2537)
   CDP-diacylglycerol (1-16:1, 2-16:1) + glycerol 3-phosphate -> H+ + CMP + 3-(3-sn-phosphatidyl)-sn-glycerol 1-phosphate (1-16:1, 2-16:1)  (mitochondrial membrane)
   Genes: PGS1

12815. PGP phosphatase (1-16:1, 2-16:1), mitochondrial membrane (r_2543)
   3-(3-sn-phosphatidyl)-sn-glycerol 1-phosphate (1-16:1, 2-16:1) + H2O -> phosphate + phosphatidylglycerol (1-16:1, 2-16:1)  (mitochondrial membrane)
   Genes: GEP4

12816. CL synthase (1-16:0, 2-16:1, 3-16:1, 4-16:1), mitochondrial membrane (r_2549)
   CDP-diacylglycerol (1-16:0, 2-16:1) + phosphatidylglycerol (1-16:1, 2-16:1) -> H+ + CMP + cardiolipin (1-16:0, 2-16:1, 3-16:1, 4-16:1)  (mitochondrial membrane)
   Genes: CRD1

12817. CL synthase (1-16:1, 2-16:1, 3-16:1, 4-16:1), mitochondrial membrane (r_2555)
   CDP-diacylglycerol (1-16:1, 2-16:1) + phosphatidylglycerol (1-16:1, 2-16:1) -> H+ + CMP + cardiolipin (1-16:1, 2-16:1, 3-16:1, 4-16:1)  (mitochondrial membrane)
   Genes: CRD1

12818. CL synthase (1-18:0, 2-16:1, 3-16:1, 4-16:1), mitochondrial membrane (r_2561)
   CDP-diacylglycerol (1-18:0, 2-16:1) + phosphatidylglycerol (1-16:1, 2-16:1) -> H+ + CMP + cardiolipin (1-18:0, 2-16:1, 3-16:1, 4-16:1)  (mitochondrial membrane)
   Genes: CRD1

12819. CL synthase (1-18:1, 2-16:1, 3-16:1, 4-16:1), mitochondrial membrane (r_2567)
   CDP-diacylglycerol (1-18:1, 2-16:1) + phosphatidylglycerol (1-16:1, 2-16:1) -> H+ + CMP + cardiolipin (1-18:1, 2-16:1, 3-16:1, 4-16:1)  (mitochondrial membrane)
   Genes: CRD1

12820. CL synthase (1-16:0, 2-18:1, 3-16:1, 4-16:1), mitochondrial membrane (r_2573)
   CDP-diacylglycerol (1-16:0, 2-18:1) + phosphatidylglycerol (1-16:1, 2-16:1) -> H+ + CMP + cardiolipin (1-16:0, 2-18:1, 3-16:1, 4-16:1)  (mitochondrial membrane)
   Genes: CRD1

12821. CL synthase (1-16:1, 2-18:1, 3-16:1, 4-16:1), mitochondrial membrane (r_2579)
   CDP-diacylglycerol (1-16:1, 2-18:1) + phosphatidylglycerol (1-16:1, 2-16:1) -> H+ + CMP + cardiolipin (1-16:1, 2-18:1, 3-16:1, 4-16:1)  (mitochondrial membrane)
   Genes: CRD1

12822. PG phospholipase C (1-16:1, 2-16:1), mitochondrial membrane (r_3099)
   H2O + phosphatidylglycerol (1-16:1, 2-16:1) -> H+ + glycerol 3-phosphate + diglyceride (1-16:1, 2-16:1)  (mitochondrial membrane)
   Genes: PGC1

12823. phosphatidylglycerolphosphate synthase (1-18:0, 2-16:1), mitochondrial membrane (r_2538)
   CDP-diacylglycerol (1-18:0, 2-16:1) + glycerol 3-phosphate -> H+ + CMP + 3-(3-sn-phosphatidyl)-sn-glycerol 1-phosphate (1-18:0, 2-16:1)  (mitochondrial membrane)
   Genes: PGS1

12824. PGP phosphatase (1-18:0, 2-16:1), mitochondrial membrane (r_2544)
   3-(3-sn-phosphatidyl)-sn-glycerol 1-phosphate (1-18:0, 2-16:1) + H2O -> phosphate + phosphatidylglycerol (1-18:0, 2-16:1)  (mitochondrial membrane)
   Genes: GEP4

12825. CL synthase (1-16:0, 2-16:1, 3-18:0, 4-16:1), mitochondrial membrane (r_2550)
   CDP-diacylglycerol (1-16:0, 2-16:1) + phosphatidylglycerol (1-18:0, 2-16:1) -> H+ + CMP + cardiolipin (1-16:0, 2-16:1, 3-18:0, 4-16:1)  (mitochondrial membrane)
   Genes: CRD1

12826. CL (1-16:0, 2-16:1, 3-18:0, 4-16:1) phospholipase (1-position), mitochondrial membrane (r_2586)
   H2O + cardiolipin (1-16:0, 2-16:1, 3-18:0, 4-16:1) -> H+ + palmitate + monolysocardiolipin (2-16:1, 3-18:0, 4-16:1)  (mitochondrial membrane)
   Genes: CLD1

12827. CL (1-16:0, 2-16:1, 3-18:0, 4-16:1) phospholipase (3-position), mitochondrial membrane (r_2603)
   H2O + cardiolipin (1-16:0, 2-16:1, 3-18:0, 4-16:1) -> H+ + stearate + monolysocardiolipin (1-16:0, 2-16:1, 4-16:1)  (mitochondrial membrane)
   Genes: CLD1

12828. CL synthase (1-16:1, 2-16:1, 3-18:0, 4-16:1), mitochondrial membrane (r_2556)
   CDP-diacylglycerol (1-16:1, 2-16:1) + phosphatidylglycerol (1-18:0, 2-16:1) -> H+ + CMP + cardiolipin (1-16:1, 2-16:1, 3-18:0, 4-16:1)  (mitochondrial membrane)
   Genes: CRD1

12829. CL synthase (1-18:0, 2-16:1, 3-18:0, 4-16:1), mitochondrial membrane (r_2562)
   CDP-diacylglycerol (1-18:0, 2-16:1) + phosphatidylglycerol (1-18:0, 2-16:1) -> H+ + CMP + cardiolipin (1-18:0, 2-16:1, 3-18:0, 4-16:1)  (mitochondrial membrane)
   Genes: CRD1

12830. CL (1-18:0, 2-16:1, 3-18:0, 4-16:1) phospholipase (1-position), mitochondrial membrane (r_2592)
   H2O + cardiolipin (1-18:0, 2-16:1, 3-18:0, 4-16:1) -> H+ + monolysocardiolipin (2-16:1, 3-18:0, 4-16:1) + stearate  (mitochondrial membrane)
   Genes: CLD1

12831. CL (1-18:0, 2-16:1, 3-18:0, 4-16:1) phospholipase (3-position), mitochondrial membrane (r_2609)
   H2O + cardiolipin (1-18:0, 2-16:1, 3-18:0, 4-16:1) -> H+ + stearate + monolysocardiolipin (1-18:0, 2-16:1, 4-16:1)  (mitochondrial membrane)
   Genes: CLD1

12832. CL synthase (1-18:1, 2-16:1, 3-18:0, 4-16:1), mitochondrial membrane (r_2568)
   CDP-diacylglycerol (1-18:1, 2-16:1) + phosphatidylglycerol (1-18:0, 2-16:1) -> H+ + CMP + cardiolipin (1-18:1, 2-16:1, 3-18:0, 4-16:1)  (mitochondrial membrane)
   Genes: CRD1

12833. CL synthase (1-16:0, 2-18:1, 3-18:0, 4-16:1), mitochondrial membrane (r_2574)
   CDP-diacylglycerol (1-16:0, 2-18:1) + phosphatidylglycerol (1-18:0, 2-16:1) -> H+ + CMP + cardiolipin (1-16:0, 2-18:1, 3-18:0, 4-16:1)  (mitochondrial membrane)
   Genes: CRD1

12834. CL (1-16:0, 2-18:1, 3-18:0, 4-16:1) phospholipase (1-position), mitochondrial membrane (r_2598)
   H2O + cardiolipin (1-16:0, 2-18:1, 3-18:0, 4-16:1) -> H+ + palmitate + monolysocardiolipin (2-18:1, 3-18:0, 4-16:1)  (mitochondrial membrane)
   Genes: CLD1

12835. CL (1-16:0, 2-18:1, 3-18:0, 4-16:1) phospholipase (3-position), mitochondrial membrane (r_2615)
   H2O + cardiolipin (1-16:0, 2-18:1, 3-18:0, 4-16:1) -> H+ + stearate + monolysocardiolipin (1-16:0, 2-18:1, 4-16:1)  (mitochondrial membrane)
   Genes: CLD1

12836. CL synthase (1-16:1, 2-18:1, 3-18:0, 4-16:1), mitochondrial membrane (r_2580)
   CDP-diacylglycerol (1-16:1, 2-18:1) + phosphatidylglycerol (1-18:0, 2-16:1) -> H+ + CMP + cardiolipin (1-16:1, 2-18:1, 3-18:0, 4-16:1)  (mitochondrial membrane)
   Genes: CRD1

12837. PG phospholipase C (1-18:0, 2-16:1), mitochondrial membrane (r_3100)
   H2O + phosphatidylglycerol (1-18:0, 2-16:1) -> H+ + glycerol 3-phosphate + diglyceride (1-18:0, 2-16:1)  (mitochondrial membrane)
   Genes: PGC1

12838. phosphatidylglycerolphosphate synthase (1-18:1, 2-16:1), mitochondrial membrane (r_2539)
   CDP-diacylglycerol (1-18:1, 2-16:1) + glycerol 3-phosphate -> H+ + CMP + 3-(3-sn-phosphatidyl)-sn-glycerol 1-phosphate (1-18:1, 2-16:1)  (mitochondrial membrane)
   Genes: PGS1

12839. PGP phosphatase (1-18:1, 2-16:1), mitochondrial membrane (r_2545)
   3-(3-sn-phosphatidyl)-sn-glycerol 1-phosphate (1-18:1, 2-16:1) + H2O -> phosphate + phosphatidylglycerol (1-18:1, 2-16:1)  (mitochondrial membrane)
   Genes: GEP4

12840. CL synthase (1-16:0, 2-16:1, 3-18:1, 4-16:1), mitochondrial membrane (r_2551)
   CDP-diacylglycerol (1-16:0, 2-16:1) + phosphatidylglycerol (1-18:1, 2-16:1) -> H+ + CMP + cardiolipin (1-16:0, 2-16:1, 3-18:1, 4-16:1)  (mitochondrial membrane)
   Genes: CRD1

12841. CL synthase (1-16:1, 2-16:1, 3-18:1, 4-16:1), mitochondrial membrane (r_2557)
   CDP-diacylglycerol (1-16:1, 2-16:1) + phosphatidylglycerol (1-18:1, 2-16:1) -> H+ + CMP + cardiolipin (1-16:1, 2-16:1, 3-18:1, 4-16:1)  (mitochondrial membrane)
   Genes: CRD1

12842. CL synthase (1-18:0, 2-16:1, 3-18:1, 4-16:1), mitochondrial membrane (r_2563)
   CDP-diacylglycerol (1-18:0, 2-16:1) + phosphatidylglycerol (1-18:1, 2-16:1) -> H+ + CMP + cardiolipin (1-18:0, 2-16:1, 3-18:1, 4-16:1)  (mitochondrial membrane)
   Genes: CRD1

12843. CL synthase (1-18:1, 2-16:1, 3-18:1, 4-16:1), mitochondrial membrane (r_2569)
   CDP-diacylglycerol (1-18:1, 2-16:1) + phosphatidylglycerol (1-18:1, 2-16:1) -> H+ + CMP + cardiolipin (1-18:1, 2-16:1, 3-18:1, 4-16:1)  (mitochondrial membrane)
   Genes: CRD1

12844. CL synthase (1-16:0, 2-18:1, 3-18:1, 4-16:1), mitochondrial membrane (r_2575)
   CDP-diacylglycerol (1-16:0, 2-18:1) + phosphatidylglycerol (1-18:1, 2-16:1) -> H+ + CMP + cardiolipin (1-16:0, 2-18:1, 3-18:1, 4-16:1)  (mitochondrial membrane)
   Genes: CRD1

12845. CL synthase (1-16:1, 2-18:1, 3-18:1, 4-16:1), mitochondrial membrane (r_2581)
   CDP-diacylglycerol (1-16:1, 2-18:1) + phosphatidylglycerol (1-18:1, 2-16:1) -> H+ + CMP + cardiolipin (1-16:1, 2-18:1, 3-18:1, 4-16:1)  (mitochondrial membrane)
   Genes: CRD1

12846. PG phospholipase C (1-18:1, 2-16:1), mitochondrial membrane (r_3101)
   H2O + phosphatidylglycerol (1-18:1, 2-16:1) -> H+ + glycerol 3-phosphate + diglyceride (1-18:1, 2-16:1)  (mitochondrial membrane)
   Genes: PGC1

12847. phosphatidylglycerolphosphate synthase (1-16:0, 2-18:1), mitochondrial membrane (r_2540)
   CDP-diacylglycerol (1-16:0, 2-18:1) + glycerol 3-phosphate -> H+ + CMP + 3-(3-sn-phosphatidyl)-sn-glycerol 1-phosphate (1-16:0, 2-18:1)  (mitochondrial membrane)
   Genes: PGS1

12848. PGP phosphatase (1-16:0, 2-18:1), mitochondrial membrane (r_2546)
   3-(3-sn-phosphatidyl)-sn-glycerol 1-phosphate (1-16:0, 2-18:1) + H2O -> phosphate + phosphatidylglycerol (1-16:0, 2-18:1)  (mitochondrial membrane)
   Genes: GEP4

12849. CL synthase (1-16:0, 2-16:1, 3-16:0, 4-18:1), mitochondrial membrane (r_2552)
   CDP-diacylglycerol (1-16:0, 2-16:1) + phosphatidylglycerol (1-16:0, 2-18:1) -> H+ + CMP + cardiolipin (1-16:0, 2-16:1, 3-16:0, 4-18:1)  (mitochondrial membrane)
   Genes: CRD1

12850. CL (1-16:0, 2-16:1, 3-16:0, 4-18:1) phospholipase (1-position), mitochondrial membrane (r_2588)
   H2O + cardiolipin (1-16:0, 2-16:1, 3-16:0, 4-18:1) -> H+ + palmitate + monolysocardiolipin (2-16:1, 3-16:0, 4-18:1)  (mitochondrial membrane)
   Genes: CLD1

12851. CL (1-16:0, 2-16:1, 3-16:0, 4-18:1) phospholipase (3-position), mitochondrial membrane (r_2604)
   H2O + cardiolipin (1-16:0, 2-16:1, 3-16:0, 4-18:1) -> H+ + palmitate + monolysocardiolipin (1-16:0, 2-16:1, 4-18:1)  (mitochondrial membrane)
   Genes: CLD1

12852. CL synthase (1-16:1, 2-16:1, 3-16:0, 4-18:1), mitochondrial membrane (r_2558)
   CDP-diacylglycerol (1-16:1, 2-16:1) + phosphatidylglycerol (1-16:0, 2-18:1) -> H+ + CMP + cardiolipin (1-16:1, 2-16:1, 3-16:0, 4-18:1)  (mitochondrial membrane)
   Genes: CRD1

12853. CL synthase (1-18:0, 2-16:1, 3-16:0, 4-18:1), mitochondrial membrane (r_2564)
   CDP-diacylglycerol (1-18:0, 2-16:1) + phosphatidylglycerol (1-16:0, 2-18:1) -> H+ + CMP + cardiolipin (1-18:0, 2-16:1, 3-16:0, 4-18:1)  (mitochondrial membrane)
   Genes: CRD1

12854. CL (1-18:0, 2-16:1, 3-16:0, 4-18:1) phospholipase (1-position), mitochondrial membrane (r_2594)
   H2O + cardiolipin (1-18:0, 2-16:1, 3-16:0, 4-18:1) -> H+ + monolysocardiolipin (2-16:1, 3-16:0, 4-18:1) + stearate  (mitochondrial membrane)
   Genes: CLD1

12855. CL (1-18:0, 2-16:1, 3-16:0, 4-18:1) phospholipase (3-position), mitochondrial membrane (r_2610)
   H2O + cardiolipin (1-18:0, 2-16:1, 3-16:0, 4-18:1) -> H+ + palmitate + monolysocardiolipin (1-18:0, 2-16:1, 4-18:1)  (mitochondrial membrane)
   Genes: CLD1

12856. CL synthase (1-18:1, 2-16:1, 3-16:0, 4-18:1), mitochondrial membrane (r_2570)
   CDP-diacylglycerol (1-18:1, 2-16:1) + phosphatidylglycerol (1-16:0, 2-18:1) -> H+ + CMP + cardiolipin (1-18:1, 2-16:1, 3-16:0, 4-18:1)  (mitochondrial membrane)
   Genes: CRD1

12857. CL synthase (1-16:0, 2-18:1, 3-16:0, 4-18:1), mitochondrial membrane (r_2576)
   CDP-diacylglycerol (1-16:0, 2-18:1) + phosphatidylglycerol (1-16:0, 2-18:1) -> H+ + CMP + cardiolipin (1-16:0, 2-18:1, 3-16:0, 4-18:1)  (mitochondrial membrane)
   Genes: CRD1

12858. CL (1-16:0, 2-18:1, 3-16:0, 4-18:1) phospholipase (1-position), mitochondrial membrane (r_2600)
   H2O + cardiolipin (1-16:0, 2-18:1, 3-16:0, 4-18:1) -> H+ + palmitate + monolysocardiolipin (2-18:1, 3-16:0, 4-18:1)  (mitochondrial membrane)
   Genes: CLD1

12859. CL (1-16:0, 2-18:1, 3-16:0, 4-18:1) phospholipase (3-position), mitochondrial membrane (r_2616)
   H2O + cardiolipin (1-16:0, 2-18:1, 3-16:0, 4-18:1) -> H+ + palmitate + monolysocardiolipin (1-16:0, 2-18:1, 4-18:1)  (mitochondrial membrane)
   Genes: CLD1

12860. CL synthase (1-16:1, 2-18:1, 3-16:0, 4-18:1), mitochondrial membrane (r_2582)
   CDP-diacylglycerol (1-16:1, 2-18:1) + phosphatidylglycerol (1-16:0, 2-18:1) -> H+ + CMP + cardiolipin (1-16:1, 2-18:1, 3-16:0, 4-18:1)  (mitochondrial membrane)
   Genes: CRD1

12861. PG phospholipase C (1-16:0, 2-18:1), mitochondrial membrane (r_3102)
   H2O + phosphatidylglycerol (1-16:0, 2-18:1) -> H+ + glycerol 3-phosphate + diglyceride (1-16:0, 2-18:1)  (mitochondrial membrane)
   Genes: PGC1

12862. DGPP phosphatase (1-16:0, 2-16:1), vacuolar membrane (r_3224)
   H2O + 1,2-diacylglycerol 3-diphosphate (1-16:0, 2-16:1) -> phosphatidate (1-16:0, 2-16:1) + phosphate + H+  (vacuolar membrane)
   Genes: DPP1

12863. PA kinase (1-16:0, 2-16:1), vacuolar membrane (r_3340)
   phosphatidate (1-16:0, 2-16:1) + ATP <-> ADP + 1,2-diacylglycerol 3-diphosphate (1-16:0, 2-16:1)  (vacuolar membrane)

12864. DGPP phosphatase (1-16:1, 2-16:1), vacuolar membrane (r_3225)
   H2O + 1,2-diacylglycerol 3-diphosphate (1-16:1, 2-16:1) -> phosphate + phosphatidate (1-16:1, 2-16:1) + H+  (vacuolar membrane)
   Genes: DPP1

12865. PA kinase (1-16:1, 2-16:1), vacuolar membrane (r_3341)
   phosphatidate (1-16:1, 2-16:1) + ATP <-> ADP + 1,2-diacylglycerol 3-diphosphate (1-16:1, 2-16:1)  (vacuolar membrane)

12866. DGPP phosphatase (1-18:0, 2-16:1), vacuolar membrane (r_3226)
   H2O + 1,2-diacylglycerol 3-diphosphate (1-18:0, 2-16:1) -> phosphate + phosphatidate (1-18:0, 2-16:1) + H+  (vacuolar membrane)
   Genes: DPP1

12867. PA kinase (1-18:0, 2-16:1), vacuolar membrane (r_3342)
   phosphatidate (1-18:0, 2-16:1) + ATP <-> ADP + 1,2-diacylglycerol 3-diphosphate (1-18:0, 2-16:1)  (vacuolar membrane)

12868. DGPP phosphatase (1-18:1, 2-16:1), vacuolar membrane (r_3227)
   H2O + 1,2-diacylglycerol 3-diphosphate (1-18:1, 2-16:1) -> phosphate + phosphatidate (1-18:1, 2-16:1) + H+  (vacuolar membrane)
   Genes: DPP1

12869. PA kinase (1-18:1, 2-16:1), vacuolar membrane (r_3343)
   phosphatidate (1-18:1, 2-16:1) + ATP <-> ADP + 1,2-diacylglycerol 3-diphosphate (1-18:1, 2-16:1)  (vacuolar membrane)

12870. DGPP phosphatase (1-16:0, 2-18:1), vacuolar membrane (r_3228)
   H2O + 1,2-diacylglycerol 3-diphosphate (1-16:0, 2-18:1) -> phosphate + phosphatidate (1-16:0, 2-18:1) + H+  (vacuolar membrane)
   Genes: DPP1

12871. PA kinase (1-16:0, 2-18:1), vacuolar membrane (r_3344)
   phosphatidate (1-16:0, 2-18:1) + ATP <-> ADP + 1,2-diacylglycerol 3-diphosphate (1-16:0, 2-18:1)  (vacuolar membrane)

12872. DGPP phosphatase (1-16:1, 2-18:1), vacuolar membrane (r_3229)
   H2O + 1,2-diacylglycerol 3-diphosphate (1-16:1, 2-18:1) -> phosphate + phosphatidate (1-16:1, 2-18:1) + H+  (vacuolar membrane)
   Genes: DPP1

12873. PA kinase (1-16:1, 2-18:1), vacuolar membrane (r_3345)
   phosphatidate (1-16:1, 2-18:1) + ATP <-> ADP + 1,2-diacylglycerol 3-diphosphate (1-16:1, 2-18:1)  (vacuolar membrane)

12874. DGPP phosphatase (1-18:0, 2-18:1), vacuolar membrane (r_3230)
   H2O + 1,2-diacylglycerol 3-diphosphate (1-18:0, 2-18:1) -> phosphate + phosphatidate (1-18:0, 2-18:1) + H+  (vacuolar membrane)
   Genes: DPP1

12875. PA kinase (1-18:0, 2-18:1), vacuolar membrane (r_3346)
   phosphatidate (1-18:0, 2-18:1) + ATP <-> ADP + 1,2-diacylglycerol 3-diphosphate (1-18:0, 2-18:1)  (vacuolar membrane)

12876. DGPP phosphatase (1-18:1, 2-18:1), vacuolar membrane (r_3231)
   H2O + 1,2-diacylglycerol 3-diphosphate (1-18:1, 2-18:1) -> phosphate + phosphatidate (1-18:1, 2-18:1) + H+  (vacuolar membrane)
   Genes: DPP1

12877. PA kinase (1-18:1, 2-18:1), vacuolar membrane (r_3347)
   phosphatidate (1-18:1, 2-18:1) + ATP <-> ADP + 1,2-diacylglycerol 3-diphosphate (1-18:1, 2-18:1)  (vacuolar membrane)

12878. DGPP phosphatase (1-16:0, 2-16:1), Golgi membrane (r_3232)
   H2O + 1,2-diacylglycerol 3-diphosphate (1-16:0, 2-16:1) -> phosphatidate (1-16:0, 2-16:1) + phosphate + H+  (Golgi membrane)
   Genes: LPP1

12879. PA kinase (1-16:0, 2-16:1), Golgi membrane (r_3332)
   phosphatidate (1-16:0, 2-16:1) + ATP <-> ADP + 1,2-diacylglycerol 3-diphosphate (1-16:0, 2-16:1)  (Golgi membrane)

12880. DGPP phosphatase (1-16:1, 2-16:1), Golgi membrane (r_3233)
   H2O + 1,2-diacylglycerol 3-diphosphate (1-16:1, 2-16:1) -> phosphate + phosphatidate (1-16:1, 2-16:1) + H+  (Golgi membrane)
   Genes: LPP1

12881. PA kinase (1-16:1, 2-16:1), Golgi membrane (r_3333)
   phosphatidate (1-16:1, 2-16:1) + ATP <-> ADP + 1,2-diacylglycerol 3-diphosphate (1-16:1, 2-16:1)  (Golgi membrane)

12882. DGPP phosphatase (1-18:0, 2-16:1), Golgi membrane (r_3234)
   H2O + 1,2-diacylglycerol 3-diphosphate (1-18:0, 2-16:1) -> phosphate + phosphatidate (1-18:0, 2-16:1) + H+  (Golgi membrane)
   Genes: LPP1

12883. PA kinase (1-18:0, 2-16:1), Golgi membrane (r_3334)
   phosphatidate (1-18:0, 2-16:1) + ATP <-> ADP + 1,2-diacylglycerol 3-diphosphate (1-18:0, 2-16:1)  (Golgi membrane)

12884. DGPP phosphatase (1-18:1, 2-16:1), Golgi membrane (r_3235)
   H2O + 1,2-diacylglycerol 3-diphosphate (1-18:1, 2-16:1) -> phosphate + phosphatidate (1-18:1, 2-16:1) + H+  (Golgi membrane)
   Genes: LPP1

12885. PA kinase (1-18:1, 2-16:1), Golgi membrane (r_3335)
   phosphatidate (1-18:1, 2-16:1) + ATP <-> ADP + 1,2-diacylglycerol 3-diphosphate (1-18:1, 2-16:1)  (Golgi membrane)

12886. DGPP phosphatase (1-16:0, 2-18:1), Golgi membrane (r_3236)
   H2O + 1,2-diacylglycerol 3-diphosphate (1-16:0, 2-18:1) -> phosphate + phosphatidate (1-16:0, 2-18:1) + H+  (Golgi membrane)
   Genes: LPP1

12887. PA kinase (1-16:0, 2-18:1), Golgi membrane (r_3336)
   phosphatidate (1-16:0, 2-18:1) + ATP <-> ADP + 1,2-diacylglycerol 3-diphosphate (1-16:0, 2-18:1)  (Golgi membrane)

12888. DGPP phosphatase (1-16:1, 2-18:1), Golgi membrane (r_3237)
   H2O + 1,2-diacylglycerol 3-diphosphate (1-16:1, 2-18:1) -> phosphate + phosphatidate (1-16:1, 2-18:1) + H+  (Golgi membrane)
   Genes: LPP1

12889. PA kinase (1-16:1, 2-18:1), Golgi membrane (r_3337)
   phosphatidate (1-16:1, 2-18:1) + ATP <-> ADP + 1,2-diacylglycerol 3-diphosphate (1-16:1, 2-18:1)  (Golgi membrane)

12890. DGPP phosphatase (1-18:0, 2-18:1), Golgi membrane (r_3238)
   H2O + 1,2-diacylglycerol 3-diphosphate (1-18:0, 2-18:1) -> phosphate + phosphatidate (1-18:0, 2-18:1) + H+  (Golgi membrane)
   Genes: LPP1

12891. PA kinase (1-18:0, 2-18:1), Golgi membrane (r_3338)
   phosphatidate (1-18:0, 2-18:1) + ATP <-> ADP + 1,2-diacylglycerol 3-diphosphate (1-18:0, 2-18:1)  (Golgi membrane)

12892. DGPP phosphatase (1-18:1, 2-18:1), Golgi membrane (r_3239)
   H2O + 1,2-diacylglycerol 3-diphosphate (1-18:1, 2-18:1) -> phosphate + phosphatidate (1-18:1, 2-18:1) + H+  (Golgi membrane)
   Genes: LPP1

12893. PA kinase (1-18:1, 2-18:1), Golgi membrane (r_3339)
   phosphatidate (1-18:1, 2-18:1) + ATP <-> ADP + 1,2-diacylglycerol 3-diphosphate (1-18:1, 2-18:1)  (Golgi membrane)

12894. oxalate:CoA ligase (AMP-forming) (r_4164_fwd)
   coenzyme A + ATP + Oxalate -> AMP + diphosphate + Oxalyl-CoA  (peroxisome)
   Genes: PCS60

12895. oxalate:CoA ligase (AMP-forming) (r_4164_rvs)
   AMP + diphosphate + Oxalyl-CoA -> coenzyme A + ATP + Oxalate  (peroxisome)
   Genes: PCS60

12896. Putative aryl-alcohol dehydrogenase AAD3 (EC 1.1.1.-) (r_4175_1_fwd)
   NAD + 3-chlorobenzyl alcohol -> H+ + NADH + 3-chlorobenzaldehyde  (cytoplasm)
   Genes: AAD3

12897. Putative aryl-alcohol dehydrogenase AAD3 (EC 1.1.1.-) (r_4175_1_rvs)
   H+ + NADH + 3-chlorobenzaldehyde -> NAD + 3-chlorobenzyl alcohol  (cytoplasm)
   Genes: AAD3

12898. Putative aryl-alcohol dehydrogenase AAD3 (EC 1.1.1.-) (r_4175_2_fwd)
   NAD + 3-chlorobenzyl alcohol -> H+ + NADH + 3-chlorobenzaldehyde  (cytoplasm)
   Genes: AAD4

12899. Putative aryl-alcohol dehydrogenase AAD3 (EC 1.1.1.-) (r_4175_2_rvs)
   H+ + NADH + 3-chlorobenzaldehyde -> NAD + 3-chlorobenzyl alcohol  (cytoplasm)
   Genes: AAD4

12900. Putative aryl-alcohol dehydrogenase AAD3 (EC 1.1.1.-) (r_4175_3_fwd)
   NAD + 3-chlorobenzyl alcohol -> H+ + NADH + 3-chlorobenzaldehyde  (cytoplasm)
   Genes: AAD10

12901. Putative aryl-alcohol dehydrogenase AAD3 (EC 1.1.1.-) (r_4175_3_rvs)
   H+ + NADH + 3-chlorobenzaldehyde -> NAD + 3-chlorobenzyl alcohol  (cytoplasm)
   Genes: AAD10

12902. Putative aryl-alcohol dehydrogenase AAD3 (EC 1.1.1.-) (r_4175_4_fwd)
   NAD + 3-chlorobenzyl alcohol -> H+ + NADH + 3-chlorobenzaldehyde  (cytoplasm)
   Genes: AAD14

12903. Putative aryl-alcohol dehydrogenase AAD3 (EC 1.1.1.-) (r_4175_4_rvs)
   H+ + NADH + 3-chlorobenzaldehyde -> NAD + 3-chlorobenzyl alcohol  (cytoplasm)
   Genes: AAD14

12904. Putative aryl-alcohol dehydrogenase AAD3 (EC 1.1.1.-) (r_4175_5_fwd)
   NAD + 3-chlorobenzyl alcohol -> H+ + NADH + 3-chlorobenzaldehyde  (cytoplasm)
   Genes: AAD15

12905. Putative aryl-alcohol dehydrogenase AAD3 (EC 1.1.1.-) (r_4175_5_rvs)
   H+ + NADH + 3-chlorobenzaldehyde -> NAD + 3-chlorobenzyl alcohol  (cytoplasm)
   Genes: AAD15

12906. Putative aryl-alcohol dehydrogenase AAD3 (EC 1.1.1.-) (r_4175_6_fwd)
   NAD + 3-chlorobenzyl alcohol -> H+ + NADH + 3-chlorobenzaldehyde  (cytoplasm)
   Genes: YPL088W

12907. Putative aryl-alcohol dehydrogenase AAD3 (EC 1.1.1.-) (r_4175_6_rvs)
   H+ + NADH + 3-chlorobenzaldehyde -> NAD + 3-chlorobenzyl alcohol  (cytoplasm)
   Genes: YPL088W

12908. Putative aryl-alcohol dehydrogenase AAD3 (EC 1.1.1.-) (r_4176_1_fwd)
   NAD + 3-hydroxybenzyl alcohol -> H+ + NADH + 3-hydroxybenzaldehyde  (cytoplasm)
   Genes: AAD3

12909. Putative aryl-alcohol dehydrogenase AAD3 (EC 1.1.1.-) (r_4176_1_rvs)
   H+ + NADH + 3-hydroxybenzaldehyde -> NAD + 3-hydroxybenzyl alcohol  (cytoplasm)
   Genes: AAD3

12910. Putative aryl-alcohol dehydrogenase AAD3 (EC 1.1.1.-) (r_4176_2_fwd)
   NAD + 3-hydroxybenzyl alcohol -> H+ + NADH + 3-hydroxybenzaldehyde  (cytoplasm)
   Genes: AAD4

12911. Putative aryl-alcohol dehydrogenase AAD3 (EC 1.1.1.-) (r_4176_2_rvs)
   H+ + NADH + 3-hydroxybenzaldehyde -> NAD + 3-hydroxybenzyl alcohol  (cytoplasm)
   Genes: AAD4

12912. Putative aryl-alcohol dehydrogenase AAD3 (EC 1.1.1.-) (r_4176_3_fwd)
   NAD + 3-hydroxybenzyl alcohol -> H+ + NADH + 3-hydroxybenzaldehyde  (cytoplasm)
   Genes: AAD10

12913. Putative aryl-alcohol dehydrogenase AAD3 (EC 1.1.1.-) (r_4176_3_rvs)
   H+ + NADH + 3-hydroxybenzaldehyde -> NAD + 3-hydroxybenzyl alcohol  (cytoplasm)
   Genes: AAD10

12914. Putative aryl-alcohol dehydrogenase AAD3 (EC 1.1.1.-) (r_4176_4_fwd)
   NAD + 3-hydroxybenzyl alcohol -> H+ + NADH + 3-hydroxybenzaldehyde  (cytoplasm)
   Genes: AAD14

12915. Putative aryl-alcohol dehydrogenase AAD3 (EC 1.1.1.-) (r_4176_4_rvs)
   H+ + NADH + 3-hydroxybenzaldehyde -> NAD + 3-hydroxybenzyl alcohol  (cytoplasm)
   Genes: AAD14

12916. Putative aryl-alcohol dehydrogenase AAD3 (EC 1.1.1.-) (r_4176_5_fwd)
   NAD + 3-hydroxybenzyl alcohol -> H+ + NADH + 3-hydroxybenzaldehyde  (cytoplasm)
   Genes: AAD15

12917. Putative aryl-alcohol dehydrogenase AAD3 (EC 1.1.1.-) (r_4176_5_rvs)
   H+ + NADH + 3-hydroxybenzaldehyde -> NAD + 3-hydroxybenzyl alcohol  (cytoplasm)
   Genes: AAD15

12918. Putative aryl-alcohol dehydrogenase AAD3 (EC 1.1.1.-) (r_4176_6_fwd)
   NAD + 3-hydroxybenzyl alcohol -> H+ + NADH + 3-hydroxybenzaldehyde  (cytoplasm)
   Genes: YPL088W

12919. Putative aryl-alcohol dehydrogenase AAD3 (EC 1.1.1.-) (r_4176_6_rvs)
   H+ + NADH + 3-hydroxybenzaldehyde -> NAD + 3-hydroxybenzyl alcohol  (cytoplasm)
   Genes: YPL088W

12920. Putative aryl-alcohol dehydrogenase AAD3 (EC 1.1.1.-) (r_4177_1_fwd)
   NAD + 3-methylbenzyl alcohol -> H+ + NADH + 3-methylbenzaldehyde  (cytoplasm)
   Genes: AAD3

12921. Putative aryl-alcohol dehydrogenase AAD3 (EC 1.1.1.-) (r_4177_1_rvs)
   H+ + NADH + 3-methylbenzaldehyde -> NAD + 3-methylbenzyl alcohol  (cytoplasm)
   Genes: AAD3

12922. Putative aryl-alcohol dehydrogenase AAD3 (EC 1.1.1.-) (r_4177_2_fwd)
   NAD + 3-methylbenzyl alcohol -> H+ + NADH + 3-methylbenzaldehyde  (cytoplasm)
   Genes: AAD4

12923. Putative aryl-alcohol dehydrogenase AAD3 (EC 1.1.1.-) (r_4177_2_rvs)
   H+ + NADH + 3-methylbenzaldehyde -> NAD + 3-methylbenzyl alcohol  (cytoplasm)
   Genes: AAD4

12924. Putative aryl-alcohol dehydrogenase AAD3 (EC 1.1.1.-) (r_4177_3_fwd)
   NAD + 3-methylbenzyl alcohol -> H+ + NADH + 3-methylbenzaldehyde  (cytoplasm)
   Genes: AAD10

12925. Putative aryl-alcohol dehydrogenase AAD3 (EC 1.1.1.-) (r_4177_3_rvs)
   H+ + NADH + 3-methylbenzaldehyde -> NAD + 3-methylbenzyl alcohol  (cytoplasm)
   Genes: AAD10

12926. Putative aryl-alcohol dehydrogenase AAD3 (EC 1.1.1.-) (r_4177_4_fwd)
   NAD + 3-methylbenzyl alcohol -> H+ + NADH + 3-methylbenzaldehyde  (cytoplasm)
   Genes: AAD14

12927. Putative aryl-alcohol dehydrogenase AAD3 (EC 1.1.1.-) (r_4177_4_rvs)
   H+ + NADH + 3-methylbenzaldehyde -> NAD + 3-methylbenzyl alcohol  (cytoplasm)
   Genes: AAD14

12928. Putative aryl-alcohol dehydrogenase AAD3 (EC 1.1.1.-) (r_4177_5_fwd)
   NAD + 3-methylbenzyl alcohol -> H+ + NADH + 3-methylbenzaldehyde  (cytoplasm)
   Genes: AAD15

12929. Putative aryl-alcohol dehydrogenase AAD3 (EC 1.1.1.-) (r_4177_5_rvs)
   H+ + NADH + 3-methylbenzaldehyde -> NAD + 3-methylbenzyl alcohol  (cytoplasm)
   Genes: AAD15

12930. Putative aryl-alcohol dehydrogenase AAD3 (EC 1.1.1.-) (r_4177_6_fwd)
   NAD + 3-methylbenzyl alcohol -> H+ + NADH + 3-methylbenzaldehyde  (cytoplasm)
   Genes: YPL088W

12931. Putative aryl-alcohol dehydrogenase AAD3 (EC 1.1.1.-) (r_4177_6_rvs)
   H+ + NADH + 3-methylbenzaldehyde -> NAD + 3-methylbenzyl alcohol  (cytoplasm)
   Genes: YPL088W

12932. Putative aryl-alcohol dehydrogenase AAD3 (EC 1.1.1.-) (r_4178_1_fwd)
   NAD + 4-isopropylbenzyl alcohol -> H+ + NADH + p-cumic aldehyde  (cytoplasm)
   Genes: AAD3

12933. Putative aryl-alcohol dehydrogenase AAD3 (EC 1.1.1.-) (r_4178_1_rvs)
   H+ + NADH + p-cumic aldehyde -> NAD + 4-isopropylbenzyl alcohol  (cytoplasm)
   Genes: AAD3

12934. Putative aryl-alcohol dehydrogenase AAD3 (EC 1.1.1.-) (r_4178_2_fwd)
   NAD + 4-isopropylbenzyl alcohol -> H+ + NADH + p-cumic aldehyde  (cytoplasm)
   Genes: AAD4

12935. Putative aryl-alcohol dehydrogenase AAD3 (EC 1.1.1.-) (r_4178_2_rvs)
   H+ + NADH + p-cumic aldehyde -> NAD + 4-isopropylbenzyl alcohol  (cytoplasm)
   Genes: AAD4

12936. Putative aryl-alcohol dehydrogenase AAD3 (EC 1.1.1.-) (r_4178_3_fwd)
   NAD + 4-isopropylbenzyl alcohol -> H+ + NADH + p-cumic aldehyde  (cytoplasm)
   Genes: AAD10

12937. Putative aryl-alcohol dehydrogenase AAD3 (EC 1.1.1.-) (r_4178_3_rvs)
   H+ + NADH + p-cumic aldehyde -> NAD + 4-isopropylbenzyl alcohol  (cytoplasm)
   Genes: AAD10

12938. Putative aryl-alcohol dehydrogenase AAD3 (EC 1.1.1.-) (r_4178_4_fwd)
   NAD + 4-isopropylbenzyl alcohol -> H+ + NADH + p-cumic aldehyde  (cytoplasm)
   Genes: AAD14

12939. Putative aryl-alcohol dehydrogenase AAD3 (EC 1.1.1.-) (r_4178_4_rvs)
   H+ + NADH + p-cumic aldehyde -> NAD + 4-isopropylbenzyl alcohol  (cytoplasm)
   Genes: AAD14

12940. Putative aryl-alcohol dehydrogenase AAD3 (EC 1.1.1.-) (r_4178_5_fwd)
   NAD + 4-isopropylbenzyl alcohol -> H+ + NADH + p-cumic aldehyde  (cytoplasm)
   Genes: AAD15